Propanoate metabolism in Lactobacillus gasseri 202 4
Subsystem of AGORA2 Lactobacillus gasseri 202 4, a genome-scale metabolic model of Lactobacillus gasseri 202 4, version 2.01. It holds 8 reactions and 17 genes.
Reactions are grouped by the subsystem they have in other AGORA2 strains.

1. 2-Hydroxybutyrate:NAD+ Oxidoreductase, EC 1.1.1.27
   2-Hydroxybutyrate + Nicotinamide adenine dinucleotide <-> 2-Oxobutanoate + proton + Nicotinamide adenine dinucleotide - reduced  (cytoplasm)
   Genes: HMPREF0890_RS00880 or WP_003650401.1 or HMPREF0890_RS05085 or WP_003649482.1 or WP_003646832.1 or HMPREF0890_RS08310

2. ATP:branched-chain-fatty-acid 1-phosphotransferase
   ATP + proton + Isobutyrate, 2-Methylpropanoate <-> 2-Methylpropanoyl phosphate + ADP  (cytoplasm)
   Genes: WP_003647226.1

3. Malonyl CoA pyruvate carboxytransferase
   Malonyl-CoA + Pyruvate <-> Acetyl-CoA + Oxaloacetate  (cytoplasm)
   Genes: HMPREF0890_RS04295 or WP_003647209.1

4. Acetate--acrylate CoA-transferase
   Acetyl-CoA + acrylate <-> Acetate + acryloyl-CoA(4-)  (cytoplasm)
   Genes: WP_003647862.1

5. S 2 Methyl 3 oxopropanoyl CoA pyruvate carboxyltransferase
   (S)-methylmalonyl-CoA(5-) + Pyruvate <-> Oxaloacetate + Propanoyl-CoA  (cytoplasm)
   Genes: WP_003647209.1 or HMPREF0890_RS04295

6. Propanoyl-CoA:acetyl-CoA C-acyltransferase
   choloyl-CoA(4-) + Propanoyl-CoA <-> 3alpha,7alpha,12alpha-trihydroxy-24-oxo-5beta-cholestan-26-oyl-CoA(4-) + Coenzyme A  (cytoplasm)
   Genes: HMPREF0890_RS08680

7. Phosphate acetyltransferase, EC 2.3.1.8
   hydrogenphosphate + Propanoyl-CoA -> Coenzyme A + Propanoyl phosphate  (cytoplasm)
   Genes: WP_003651464.1 or HMPREF0890_RS03745

8. Propionate kinase, EC 2.7.2.1
   ADP + Propanoyl phosphate <-> ATP + Propionate  (cytoplasm)
   Genes: HMPREF0890_RS05645 or WP_003647049.1 or WP_003652299.1 or HMPREF0890_RS06570

Genes: HMPREF0890_RS00880, WP_003650401.1, HMPREF0890_RS05085, WP_003649482.1, WP_003646832.1, HMPREF0890_RS08310, WP_003647862.1, WP_003647226.1, HMPREF0890_RS04295, WP_003647209.1, HMPREF0890_RS05645, WP_003647049.1, WP_003652299.1, HMPREF0890_RS06570, HMPREF0890_RS08680, WP_003651464.1, HMPREF0890_RS03745